One subsystem of myb71_corrected (jotech/gapseq), a genome-scale metabolic model of an organism or community that the file does not name: 10 reactions and 14 genes.
The model file names no subsystems; reactions are grouped by the subsystem or pathway that their identifiers have in BiGG, VMH, KEGG or MetaCyc, so a group may be only a fragment of its pathway.

1. Serine-phosphoethanolamine ethanolaminephosphohydrolase, EC 3.1.4.13
   H2O + Serine phosphoethanolamine => L-Serine + H+ + Phosphoethanolamine  (cytosol_0)
   Genes: fig|6666666.289771.peg.3446

2. CTP:ethanolamine-phosphate cytidylyltransferase, EC 2.7.7.14
   CTP + Phosphoethanolamine <=> PPi + CDPethanolamine  (cytosol_0)
   Genes: fig|6666666.289771.peg.2526

3. sn-Glycero-3-phosphocholine glycerophosphohydrolase, EC 3.1.4.2, 3.1.4.46
   H2O + Glycerophosphocholine => H+ + Glycerol-3-phosphate + Choline  (cytosol_0)
   Genes: (fig|6666666.289771.peg.5029) or (fig|6666666.289771.peg.4280) or (fig|6666666.289771.peg.1575)

4. sn-Glycerol-3-phosphate:NADP+ 2-oxidoreductase, EC 1.1.1.94
   NADP + Glycerol-3-phosphate <=> NADPH + H+ + Glycerone-phosphate  (cytosol_0)
   Genes: (fig|6666666.289771.peg.2619) or (fig|6666666.289771.peg.2619)

5. sn-Glycerol-3-phosphate:NAD+ 2-oxidoreductase, EC 1.1.1.8, 1.1.1.94
   NAD + Glycerol-3-phosphate <=> NADH + H+ + Glycerone-phosphate  (cytosol_0)
   Genes: (fig|6666666.289771.peg.2619) or (fig|6666666.289771.peg.2619)

6. Acyl-CoA:glycerone-phosphate O-acyltransferase, EC 2.3.1.42
   Glycerone-phosphate + Acyl-CoA => CoA + Acylglycerone phosphate  (cytosol_0)
   Genes: fig|6666666.289771.peg.4398

7. sn-Glycerol-3-phosphate:(acceptor) 2-oxidoreductase, EC 1.1.5.3, 1.1.99.5
   FAD + H+ + Glycerol-3-phosphate => Glycerone-phosphate + FADH2  (cytosol_0)
   Genes: (fig|6666666.289771.peg.221) or ((fig|6666666.289771.peg.4839) or (fig|6666666.289771.peg.3638) or (fig|6666666.289771.peg.3158) or (fig|6666666.289771.peg.4675))

8. Phosphatidylcholine:sterol O-acyltransferase, EC 2.3.1.43
   Sterol + Lecithin <=> 2-Lysolecithin + Steryl ester  (cytosol_0)
   Genes: fig|6666666.289771.peg.4943

9. sn-Glycero-3-phosphoethanolamine glycerophosphohydrolase, EC 3.1.4.2, 3.1.4.46
   H2O + Glycerophosphoethanolamine => H+ + Glycerol-3-phosphate + Aminoethanol  (cytosol_0)
   Genes: (fig|6666666.289771.peg.1575) or (fig|6666666.289771.peg.4280) or (fig|6666666.289771.peg.5029)

10. ethanolamine ammonia lyase acetaldehyde forming, EC 4.3.1.7
   Aminoethanol => NH3 + Acetaldehyde  (cytosol_0)
   Genes: fig|6666666.289771.peg.1122

Subsystem: Glycerophospholipid metabolism